Biotin metabolism in Chitinophaga pinensis (strain ATCC 43595 / DSM 2588 / NCIB 11800 / UQM 2034)
Subsystem of Path2Models BMID000000140524, a genome-scale metabolic model of Chitinophaga pinensis (strain ATCC 43595 / DSM 2588 / NCIB 11800 / UQM 2034). It holds 16 reactions and 27 genes.
The model assigns no subsystems; reactions are grouped by the KEGG pathway of their KEGG reaction, so a group may be only a fragment of its pathway. Arrows are two-way because the pipeline did not curate directions.

1. Biotinyl-5'-AMP:apo-[carboxylase] ligase (AMP-forming), EC 6.3.4.10, 6.3.4.11, 6.3.4.15, 6.3.4.9
   H(+) + AMP + Holo-[carboxylase] <=> biotinyl-5'-AMP + Apo-[carboxylase]  (intracellular)
   Genes: Cpin_0468
   KEGG R05145

2. biotin:CoA ligase (AMP-forming), EC 6.2.1.11, 6.3.4.10, 6.3.4.11, 6.3.4.15, 6.3.4.9
   H(+) + ATP + biotin <=> diphosphate(3-) + biotinyl-5'-AMP  (intracellular)
   Genes: Cpin_0468
   KEGG R01074

3. 6-Carboxyhyxanoate:CoA ligase (AMP-forming), EC 6.2.1.14
   diphosphate(3-) + AMP + pimeloyl-CoA(5-) <=> CoA + pimelate(2-) + ATP  (intracellular)
   Genes: MetaCyc_GHYR_3064_MONOMER
   KEGG R03209

4. dethiobiotin:sulfur sulfurtransferase, EC 2.8.1.6
   2 H(+) + dethiobiotin(1-) + 2 S-adenosyl-L-methionine + 2 e(-) + a sulfur acceptor <=> biotin + 2 5'-deoxyadenosine + 2 L-methionine zwitterion  (intracellular)
   Genes: Cpin_4622
   KEGG R01078

5. 7,8-Diaminononanoate:carbon-dioxide cyclo-ligase, EC 6.3.3.3
   3 H(+) + dethiobiotin(1-) + ADP + phosphate <=> 7,8-diaminononanoate cation + CO(2) + ATP  (intracellular)
   Genes: Cpin_3668 or MetaCyc_GHYR_3738_MONOMER
   KEGG R03182

6. 6-Carboxyhexanoyl-CoA:L-alanine C-carboxyhexanoyltransferase (decarboxylating), EC 2.3.1.47
   H(+) + L-alanine zwitterion + pimeloyl-CoA(5-) <=> 8-amino-7-oxononanoic acid zwitterion + CoA + CO(2)  (intracellular)
   Genes: Cpin_2998 or MetaCyc_GHYR_3064_MONOMER
   KEGG R03210

7. S-Adenosyl-L-methionine:8-amino-7-oxononanoate aminotransferase, EC 2.6.1.62
   8-amino-7-oxononanoic acid zwitterion + S-adenosyl-L-methionine <=> 7,8-diaminononanoate cation + S-adenosyl-4-methylthio-2-oxobutanoate  (intracellular)
   Genes: Cpin_2417 or MetaCyc_GHYR_2475_MONOMER
   KEGG R03231

8. RXN-11484.c, EC 2.3.1.47
   8-amino-7-oxononanoic acid zwitterion + CO(2) + holo-[acyl-carrier protein] <=> Pimelyl-[acyl-carrier protein] + L-alanine zwitterion  (intracellular)
   Genes: Cpin_2998
   KEGG R10124

9. glutaryl-[acp]-methyl-ester:malonyl-[acyl-carrier protein] C-acyltransferase (decarboxylating), EC 2.3.1.179, 2.3.1.41
   CO(2) + holo-[acyl-carrier protein] + 3-Ketopimeloyl-[acp] methyl ester <=> carboxyacetyl-[acyl-carrier protein] + Glutaryl-[acp] methyl ester  (intracellular)
   Genes: Cpin_1855 or Cpin_1861 or Cpin_6844 or Cpin_0157 or Cpin_0362
   KEGG R10119

10. glutaryl-[acp]-methyl-ester:NADP+ oxidoreductase, EC 1.3.1.10
   H(+) + NADPH + Enoylglutaryl-[acp] methyl ester <=> NADP(+) + Glutaryl-[acp] methyl ester  (intracellular)
   Genes: Cpin_6892
   KEGG R10118

11. 3-hydroxyglutaryl-[acp]-methyl-ester:NADP+ oxidoreductase, EC 1.1.1.100
   H(+) + NADPH + 3-Ketoglutaryl-[acp] methyl ester <=> NADP(+) + 3-Hydroxyglutaryl-[acp] methyl ester  (intracellular)
   Genes: Cpin_0127 or Cpin_0128 or Cpin_0870 or Cpin_1337 or Cpin_1462 or Cpin_1854 or Cpin_1993 or Cpin_2887 or Cpin_4101 or Cpin_4301 or Cpin_4563
   KEGG R10116

12. 3-hydroxyglutaryl-[acp]-methyl-ester hydro-lyase, EC 4.2.1.59
   H2O + Enoylglutaryl-[acp] methyl ester <=> 3-Hydroxyglutaryl-[acp] methyl ester  (intracellular)
   Genes: Cpin_1871 or Cpin_5031
   KEGG R10117

13. 3-hydroxypimeloyl-[acp]-methyl-ester:NADP+ oxidoreductase, EC 1.1.1.100
   H(+) + NADPH + 3-Ketopimeloyl-[acp] methyl ester <=> NADP(+) + 3-Hydroxypimeloyl-[acp] methyl ester  (intracellular)
   Genes: Cpin_0127 or Cpin_0128 or Cpin_0870 or Cpin_1337 or Cpin_1462 or Cpin_1854 or Cpin_1993 or Cpin_2887 or Cpin_4101 or Cpin_4301 or Cpin_4563
   KEGG R10120

14. 3-hydroxypimeloyl-[acp]-methyl-ester hydro-lyase, EC 4.2.1.59
   H2O + Enoylpimeloyl-[acp] methyl ester <=> 3-Hydroxypimeloyl-[acp] methyl ester  (intracellular)
   Genes: Cpin_1871 or Cpin_5031
   KEGG R10121

15. pimelyl-[acyl-carrier protein]-methyl-ester:NADP+ oxidoreductase, EC 1.3.1.10
   H(+) + NADPH + Enoylpimeloyl-[acp] methyl ester <=> Pimelyl-[acyl-carrier protein] methyl ester + NADP(+)  (intracellular)
   Genes: Cpin_6892
   KEGG R10122

16. malonyl-[acyl-carrier protein]-methyl-ester:malonyl-[acyl-carrier protein] C-acyltransferase, EC 2.3.1.179, 2.3.1.41
   CO(2) + holo-[acyl-carrier protein] + 3-Ketoglutaryl-[acp] methyl ester <=> carboxyacetyl-[acyl-carrier protein] + Malonyl-[acp] methyl ester  (intracellular)
   Genes: Cpin_1855 or Cpin_1861 or Cpin_6844 or Cpin_0157 or Cpin_0362
   KEGG R10115